One subsystem of Listeria_monocytogenes_SLCC_2378 (opencobra/cobratoolbox), a genome-scale metabolic model of Listeria monocytogenes: 3 reactions and 3 genes.

reaction | equation | compartment | EC | gene rule | PMID
prephenate dehydrogenase | Nicotinamide adenine dinucleotide + Prephenate => carbon dioxide + Nicotinamide adenine dinucleotide - reduced + 3-(4-hydroxyphenyl)pyruvate | cytosol | 1.3.1.12 | 879088.6.peg.1949 | -
tyrosine transaminase | 2-Oxoglutarate + L-tyrosine <=> L-glutamate(1-) + 3-(4-hydroxyphenyl)pyruvate | cytosol | 2.6.1.1, 2.6.1.5, 2.6.1.57 | 879088.6.peg.1950 and (879088.6.peg.2377 or 879088.6.peg.1950) | -
PrephenateNADP+ oxidoreductase(decarboxylating) | Nicotinamide adenine dinucleotide phosphate + Prephenate => Nicotinamide adenine dinucleotide phosphate - reduced + carbon dioxide + 3-(4-hydroxyphenyl)pyruvate | cytosol | 1.3.1.13 | 879088.6.peg.1949 | -

Genes: 879088.6.peg.1949, 879088.6.peg.1950, 879088.6.peg.2377

Subsystem: Tyrosine metabolism